Pf_fromGenome_PpBiomass_gapfilled_ATPM_v6 (auz107/DS_Lab): One carbon pool by folate
Organism: an organism or community that the file does not name
7 reactions and 8 genes.
The model file names no subsystems; reactions are grouped by the subsystem or pathway that their identifiers have in BiGG, VMH, KEGG or MetaCyc, so a group may be only a fragment of its pathway.

1. 5-methyltetrahydrofolate:NADP+ oxidoreductase (rxn00910_c0), EC 1.5.1.20
   NADP + 5-Methyltetrahydrofolate <-> 5-10-Methylenetetrahydrofolate + H+ + NADPH  (cytosol_0)
   Genes: kb|g.392.peg.5065

2. 5-methyltetrahydrofolate:NAD+ oxidoreductase (rxn04954_c0), EC 1.5.1.20
   NAD + 5-Methyltetrahydrofolate <-> 5-10-Methylenetetrahydrofolate + NADH + H+  (cytosol_0)
   Genes: kb|g.392.peg.5065

3. 5,10-methylenetetrahydrofolate:NADP+ oxidoreductase (rxn00907_c0), EC 1.5.1.5
   5-10-Methylenetetrahydrofolate + NADP <-> 5-10-Methenyltetrahydrofolate + NADPH  (cytosol_0)
   Genes: (kb|g.392.peg.1049 or kb|g.392.peg.1298 or kb|g.392.peg.3739) and (kb|g.392.peg.1049 or kb|g.392.peg.1298 or kb|g.392.peg.3739)

4. 5,10-Methenyltetrahydrofolate 5-hydrolase(decyclizing) (rxn01211_c0), EC 3.5.4.9
   5-10-Methenyltetrahydrofolate + H2O <-> H+ + 10-Formyltetrahydrofolate  (cytosol_0)
   Genes: (kb|g.392.peg.1049 or kb|g.392.peg.1298 or kb|g.392.peg.3739) and (kb|g.392.peg.1049 or kb|g.392.peg.1298 or kb|g.392.peg.3739)

5. 5-Formyltetrahydrofolate cyclo-ligase (ADP-forming) (rxn01653_c0), EC 6.3.3.2
   5-Formyltetrahydrofolate + ATP -> Phosphate + 5-10-Methenyltetrahydrofolate + ADP  (cytosol_0)
   Genes: kb|g.392.peg.5668

6. 5,6,7,8-Tetrahydrofolate:NADP+ oxidoreductase (rxn00686_c0), EC 1.5.1.3
   NADP + Tetrahydrofolate <-> Dihydrofolate + H+ + NADPH  (cytosol_0)
   Genes: kb|g.392.peg.5427 or kb|g.392.peg.3266 or kb|g.392.peg.4098

7. Dihydrofolate:NADP+ oxidoreductase (rxn01602_c0), EC 1.5.1.3
   NADP + Dihydrofolate <-> Folate + H+ + NADPH  (cytosol_0)
   Genes: kb|g.392.peg.5427 or kb|g.392.peg.3266 or kb|g.392.peg.4098